A KEGG organism pathway
Organism: Phaseolus vulgaris (common bean) (Eukaryotes > Plants > Eudicots > Pea family) (part 9 of 14)
The steps and any description are KEGG's general ones. This genome's genes are matched to them by orthology.

Further reactions:
  Malonyl-CoA <=> Very-long-chain 3-oxoacyl-CoA. Very-long-chain acyl-CoA + Malonyl-CoA <=> Very-long-chain 3-oxoacyl-CoA + CO2 + CoA (R10825, EC 2.3.1.199). Catalysed by 3-ketoacyl-CoA synthase: 137806281, 137807298, 137807487, KCS4 (137816411), 137817332, KCS10 (137820111), 137820206, 137820387, KCS21 (137821250), 137821834, 137827593, 137827653, 137827744, 137827746, 137827844, 137828659, KCS7 (137832877), 137833181, KCS3 (137834106), 137837313.
  Acetoacetyl-CoA <=> (S)-3-Hydroxybutanoyl-CoA. (S)-3-Hydroxybutanoyl-CoA + NADP+ <=> Acetoacetyl-CoA + NADPH + H+ (R01976, EC 1.1.1.157). Catalysed by 3-hydroxybutyryl-CoA dehydrogenase: 137818631.
  beta-Sitosterol <=> Stigmasterol. beta-Sitosterol + NADPH + H+ + Oxygen <=> Stigmasterol + NADP+ + 2 H2O (R07489, EC 1.14.19.41). Catalysed by sterol 22-desaturase: 137832360.
  Episterol <=> 5,7,24(28)-Ergostatrienol. Episterol + 2 Ferrocytochrome b5 + Oxygen + 2 H+ <=> 5,7,24(28)-Ergostatrienol + 2 Ferricytochrome b5 + 2 H2O (R07505). Catalysed by Delta7-sterol 5-desaturase: 137837224.
  24-Methylenecholesterol <=> 24-epi-Campesterol. 24-Methylenecholesterol + NADPH + H+ <=> 24-epi-Campesterol + NADP+ (R11096, EC 1.3.1.-). Catalysed by Delta24-sterol reductase: DWF1.
  24-epi-Campesterol <=> Brassicasterol. 24-epi-Campesterol + NADPH + H+ + Oxygen <=> Brassicasterol + NADP+ + 2 H2O (R11097, EC 1.14.19.41). Catalysed by sterol 22-desaturase: 137832360.
  Carnosine <=> beta-Alanyl-N(pi)-methyl-L-histidine. S-Adenosyl-L-methionine + Carnosine <=> S-Adenosyl-L-homocysteine + beta-Alanyl-N(pi)-methyl-L-histidine (R02144, EC 2.1.1.22). Catalysed by carnosine N-methyltransferase: 137830914.
  Methylmalonate <=> (R)-Methylmalonyl-CoA. Methylmalonate + CoA + ATP <=> (R)-Methylmalonyl-CoA + AMP + Diphosphate (R03383, EC 6.2.1.-). Catalysed by malonyl-CoA/methylmalonyl-CoA synthetase: AAE13 (137812423).
  Propanoyl-CoA <=> 2-Methylacetoacetyl-CoA. Propanoyl-CoA + Acetyl-CoA <=> CoA + 2-Methylacetoacetyl-CoA (R00927, EC 2.3.1.16). Catalysed by acetyl-CoA acyltransferase 1: 137806109, 137830416.
  Propanoyl-CoA <=> Enzyme N6-(S-propyldihydrolipoyl)lysine. Propanoyl-CoA + Enzyme N6-(dihydrolipoyl)lysine <=> CoA + Enzyme N6-(S-propyldihydrolipoyl)lysine (R10998, EC 2.3.1.168). Catalysed by 2-oxoisovalerate dehydrogenase E2 component (dihydrolipoyl transacylase): BCE2.
  L-Glutamate <=> L-Glutamine. L-Glutamine + H2O <=> L-Glutamate + Ammonia (R00256, EC 6.3.5.5). Catalysed by carbamoyl-phosphate synthase large subunit: CARB; carbamoyl-phosphate synthase small subunit: CARA.
  2-Oxoglutaramate <=> 2-Oxoglutarate. 2-Oxoglutaramate + H2O <=> 2-Oxoglutarate + Ammonia (R00269, EC 3.5.1.3). Catalysed by omega-amidase: 137820595.
  2-Oxoglutarate <=> L-Glutamate. 2 L-Glutamate + NAD+ <=> L-Glutamine + 2-Oxoglutarate + NADH + H+ (R00093, EC 1.4.1.14). Catalysed by glutamate synthase (NADH): 137813561, GLT1 (137822651).
  L-Glutamate <=> (S)-1-Pyrroline-5-carboxylate. (S)-1-Pyrroline-5-carboxylate + NAD+ + 2 H2O <=> L-Glutamate + NADH + H+ (R00707, EC 1.2.1.88). Catalysed by 1-pyrroline-5-carboxylate dehydrogenase: ALDH12A1.
  2-Oxoglutarate <=> L-Glutamate. L-Glutamate + NAD+ + H2O <=> 2-Oxoglutarate + Ammonia + NADH + H+ (R00243, EC 1.4.1.3). Catalysed by glutamate dehydrogenase (NAD(P)+): 137808126, 137813855, 137837390.
  Glyoxylate <=> Glycolate. Glycolate + NADP+ <=> Glyoxylate + NADPH + H+ (R00465, EC 1.1.1.79). Catalysed by glyoxylate/hydroxypyruvate reductase: 137819130, 137819401; glyoxylate/succinic semialdehyde reductase: 137817422, GLYR2.
  (4R)-4-Hydroxy-2-oxoglutarate <=> L-erythro-4-Hydroxyglutamate. L-erythro-4-Hydroxyglutamate + 2-Oxoglutarate <=> (4R)-4-Hydroxy-2-oxoglutarate + L-Glutamate (R05052, EC 2.6.1.1). Catalysed by aspartate aminotransferase, chloroplastic: ASP5; aspartate aminotransferase, cytoplasmic: ASP3; aspartate aminotransferase, mitochondrial: 137818659, ASP1, 137831423.
  L-erythro-4-Hydroxyglutamate <=> L-1-Pyrroline-3-hydroxy-5-carboxylate. L-1-Pyrroline-3-hydroxy-5-carboxylate + NAD+ + 2 H2O <=> L-erythro-4-Hydroxyglutamate + NADH + H+ (R04444, EC 1.2.1.88). Catalysed by 1-pyrroline-5-carboxylate dehydrogenase: ALDH12A1.
  L-erythro-4-Hydroxyglutamate <=> L-1-Pyrroline-3-hydroxy-5-carboxylate. L-1-Pyrroline-3-hydroxy-5-carboxylate + NADP+ + 2 H2O <=> L-erythro-4-Hydroxyglutamate + NADPH + H+ (R04445, EC 1.2.1.88). Catalysed by 1-pyrroline-5-carboxylate dehydrogenase: ALDH12A1.
  L-erythro-4-Hydroxyglutamate <=> L-4-Hydroxyglutamate semialdehyde. L-erythro-4-Hydroxyglutamate + NADH + H+ <=> L-4-Hydroxyglutamate semialdehyde + NAD+ + H2O (R05051, EC 1.2.1.88). Catalysed by 1-pyrroline-5-carboxylate dehydrogenase: ALDH12A1.
  L-Serine + Glyoxylate <=> Glycine + Hydroxypyruvate. L-Serine + Pyruvate <=> Hydroxypyruvate + L-Alanine (R00585, EC 2.6.1.51). Catalysed by alanine-glyoxylate transaminase / serine-glyoxylate transaminase / serine-pyruvate transaminase: AGT.
  Pyridoxine <=> Pyridoxine phosphate. ATP + Pyridoxine <=> ADP + Pyridoxine phosphate (R01909, EC 2.7.1.35). Catalysed by pyridoxine kinase: SOS4 (137814978).
  Pyridoxine <=> Pyridoxine phosphate. Pyridoxine + Orthophosphate <=> Pyridoxine phosphate + H2O (R01911, EC 3.1.3.74). Catalysed by pyridoxal phosphate phosphatase PHOSPHO2: 137812792, 137818501, 137818502, 137818503, 137818682, 137819145, 137819306, 137835866, 137835867.
  Glycine <=> L-Threonine. L-Threonine <=> Glycine + Acetaldehyde (R00751, EC 4.1.2.48). Catalysed by threonine aldolase: 137817301, 137831826.
  Hydrogen cyanide + L-Cysteine <=> 3-Cyano-L-alanine. L-Cysteine + Hydrogen cyanide <=> Hydrogen sulfide + 3-Cyano-L-alanine (R03524, EC 4.4.1.9). Catalysed by L-3-cyanoalanine synthase/ cysteine synthase: CYSC1.
  3-Cyano-L-alanine <=> L-Aspartate. 3-Cyano-L-alanine + 2 H2O <=> L-Aspartate + Ammonia (R00486, EC 3.5.5.4). Catalysed by beta-cyano-L-alanine hydratase/nitrilase: 137818381.
  Acetate <=> Acetyl adenylate. ATP + Acetate <=> Diphosphate + Acetyl adenylate (R00316, EC 6.2.1.1). Catalysed by acetyl-CoA synthetase: ACS; acetate/butyrate---CoA ligase: 137806995.
  Acetyl adenylate <=> Acetyl-CoA. Acetyl adenylate + CoA <=> AMP + Acetyl-CoA (R00236, EC 6.2.1.1). Catalysed by acetyl-CoA synthetase: ACS; acetate/butyrate---CoA ligase: 137806995.
  Acetaldehyde <=> Acetate. Acetaldehyde + NAD+ + H2O <=> Acetate + NADH + H+ (R00710, EC 1.2.1.3). Catalysed by aldehyde dehydrogenase (NAD+): ALDH2B7, ALDH22A1, 137807854, ALDH3F1, 137810632, 137812507, 137813526, 137817061, 137820566, 137821443, 137836791; aldehyde dehydrogenase family 7 member A1: ALDH7B4.
  (R)-Lactate <=> Methylglyoxal. (R)-Lactate <=> Methylglyoxal + H2O (R09796, EC 4.2.1.130). Catalysed by D-lactate dehydratase: DJ1D (137831625).
  Pyruvate <=> (R)-Lactate. (R)-Lactate + 2 Ferricytochrome c <=> Pyruvate + 2 Ferrocytochrome c + 2 H+ (R00197, EC 1.1.2.4). Catalysed by D-lactate dehydrogenase (cytochrome): 137814663.
  Acetyl phosphate <=> Acetate. Acetyl phosphate + H2O <=> Acetate + Orthophosphate (R00317, EC 3.6.1.7). Catalysed by acylphosphatase: 137830254.
  Pyruvate <=> Acetyl-CoA. Pyruvate + CoA + NAD+ <=> Acetyl-CoA + CO2 + NADH + H+ (R00209, EC 1.2.1.104). Catalysed by pyruvate dehydrogenase E1 component subunit alpha: 137806509, 137810687, 137812450, 137820919; pyruvate dehydrogenase E1 component subunit beta: MAB1 (137823830), 137832393; dihydrolipoyl dehydrogenase: 137807000, 137807054, 137820218; pyruvate dehydrogenase E2 component (dihydrolipoyllysine-residue acetyltransferase): 137819253, LTA3 (137827748), EMB3003 (137827853), 137827864.
  Pyruvate <=> (S)-Lactate. (S)-Lactate + NAD+ <=> Pyruvate + NADH + H+ (R00703, EC 1.1.1.27). Catalysed by L-lactate dehydrogenase: 137808061, 137809603.
  Pyruvate <=> L-Cysteine. L-Cysteine + H2O <=> Hydrogen sulfide + Pyruvate + Ammonia (R00782, EC 4.4.1.13, 4.4.1.28). Catalysed by cysteine-S-conjugate beta-lyase: CBL; L-cysteine desulfhydrase: 137814880, 137830114, LCD (137830159).
  L-Cystine <=> Thiocysteine. L-Cystine + H2O <=> Pyruvate + Ammonia + Thiocysteine (R02408, EC 4.4.1.13). Catalysed by cysteine-S-conjugate beta-lyase: CBL.
  L-Cysteate <=> 3-Sulfopyruvate. L-Cysteate + 2-Oxoglutarate <=> 3-Sulfopyruvate + L-Glutamate (R02433, EC 2.6.1.1). Catalysed by aspartate aminotransferase, chloroplastic: ASP5; aspartate aminotransferase, cytoplasmic: ASP3; aspartate aminotransferase, mitochondrial: 137818659, ASP1, 137831423.
  Pyruvate <=> Mercaptopyruvate. Mercaptopyruvate + Thioredoxin <=> Hydrogen sulfide + Pyruvate + Thioredoxin disulfide (R03105, EC 2.8.1.2). Catalysed by thiosulfate/3-mercaptopyruvate sulfurtransferase: 137834990.
  D-Cysteine <=> Pyruvate. D-Cysteine + H2O <=> Hydrogen sulfide + Ammonia + Pyruvate (R01874, EC 4.4.1.15). Catalysed by D-cysteine desulfhydrase: D-CDES (137813074), 137815201.
  3-Sulfinylpyruvate <=> 3-Sulfino-L-alanine. 3-Sulfino-L-alanine + 2-Oxoglutarate <=> 3-Sulfinylpyruvate + L-Glutamate (R02619, EC 2.6.1.1). Catalysed by aspartate aminotransferase, chloroplastic: ASP5; aspartate aminotransferase, cytoplasmic: ASP3; aspartate aminotransferase, mitochondrial: 137818659, ASP1, 137831423.
  L-Cysteine + [Enzyme]-cysteine <=> [Enzyme]-S-sulfanylcysteine. [Enzyme]-cysteine + L-Cysteine <=> [Enzyme]-S-sulfanylcysteine + L-Alanine (R07460, EC 2.8.1.7). Catalysed by cysteine desulfurase: NFS1 (137810013).
  3-Sulfino-L-alanine <=> Hypotaurine. 3-Sulfino-L-alanine <=> Hypotaurine + CO2 (R02466, EC 4.1.1.15). Catalysed by glutamate decarboxylase: 137811659, 137811660, 137811661, 137824287, GAD2, 137837881, 137837884.
  Taurine <=> L-Cysteate. L-Cysteate <=> Taurine + CO2 (R01682, EC 4.1.1.15). Catalysed by glutamate decarboxylase: 137811659, 137811660, 137811661, 137824287, GAD2, 137837881, 137837884.
  Hypotaurine <=> Taurine. Hypotaurine + NADPH + H+ + Oxygen <=> Taurine + NADP+ + H2O (R12959, EC 1.8.1.-). Catalysed by dimethylaniline monooxygenase (N-oxide forming) / hypotaurine monooxygenase: FMO1 (137807145), 137821865, 137821923.
  Mercaptopyruvate <=> L-Cysteine. L-Cysteine + 2-Oxoglutarate <=> Mercaptopyruvate + Glutamate (R00896, EC 2.6.1.1). Catalysed by aspartate aminotransferase, chloroplastic: ASP5; aspartate aminotransferase, cytoplasmic: ASP3; aspartate aminotransferase, mitochondrial: 137818659, ASP1, 137831423.
  Phosphoenolpyruvate <=> Pyruvate. Nucleoside triphosphate + Pyruvate <=> NDP + Phosphoenolpyruvate (R02320, EC 2.7.1.40). Catalysed by pyruvate kinase: PKP3, 137810893, 137814523, 137827911, 137828014, PKP-ALPHA, PKP-BETA1, 137830303, 137830488, 137836632, 137837331, 137837560.
  Oxaloacetate <=> L-Aspartate. L-Aspartate + H2O + Oxygen <=> Oxaloacetate + Ammonia + Hydrogen peroxide (R00357, EC 1.4.3.16). Catalysed by L-aspartate oxidase: AO.
  Glyoxylate <=> Glycolate. Glycolate + NAD+ <=> Glyoxylate + NADH + H+ (R00717, EC 1.1.1.29). Catalysed by glycerate dehydrogenase: HPR.
  2-Oxoglutarate <=> Succinyl-CoA. 2-Oxoglutarate + CoA + NAD+ <=> Succinyl-CoA + CO2 + NADH + H+ (R08549, EC 1.2.1.105). Catalysed by 2-oxoglutarate dehydrogenase E1 component: 137823863, 137828338; dihydrolipoyl dehydrogenase: 137807000, 137807054, 137820218; 2-oxoglutarate dehydrogenase E2 component (dihydrolipoamide succinyltransferase): 137827262.
  trans,trans-Farnesyl diphosphate <=> Squalene. 2 trans,trans-Farnesyl diphosphate + NADPH + H+ <=> Squalene + 2 Diphosphate + NADP+ (R06223, EC 2.5.1.21). Catalysed by farnesyl-diphosphate farnesyltransferase: 137811141.
  trans,trans-Farnesyl diphosphate <=> Nerolidol. trans,trans-Farnesyl diphosphate + H2O <=> Nerolidol + Diphosphate (R08374, EC 4.2.3.48). Catalysed by (3S,6E)-nerolidol synthase: TPS14 (137811946), 137811949.
  Lanosterol <=> 4,4-Dimethyl-5alpha-cholesta-8,14,24-trien-3beta-ol. Lanosterol + 6 Reduced ferredoxin + 6 H+ + 3 Oxygen <=> 4,4-Dimethyl-5alpha-cholesta-8,14,24-trien-3beta-ol + Formate + 6 Oxidized ferredoxin + 4 H2O (R12323, EC 1.14.15.36). Catalysed by sterol 14alpha-demethylase: CYP51G1.
  Zymosterol <=> 5alpha-Cholesta-7,24-dien-3beta-ol (R04804, EC 5.3.3.5). Catalysed by cholestenol Delta-isomerase: HYD1.
  Desmosterol <=> Cholesterol. Cholesterol + NADP+ <=> Desmosterol + H+ + NADPH (R01457, EC 1.3.1.72). Catalysed by Delta24-sterol reductase: DWF1.
  7-Dehydrodesmosterol <=> 7-Dehydrocholesterol. 7-Dehydrodesmosterol + NADPH + H+ <=> 7-Dehydrocholesterol + NADP+ (R07507, EC 1.3.1.72). Catalysed by Delta24-sterol reductase: DWF1.
  Lathosterol <=> 5alpha-Cholesta-7,24-dien-3beta-ol. Lathosterol + NADP+ <=> 5alpha-Cholesta-7,24-dien-3beta-ol + NADPH + H+ (R05703, EC 1.3.1.72). Catalysed by Delta24-sterol reductase: DWF1.
  2-Methylpropanoyl-CoA <=> 2-Methylprop-2-enoyl-CoA. 2-Methylpropanoyl-CoA + Acceptor <=> 2-Methylprop-2-enoyl-CoA + Reduced acceptor (R02661, EC 1.3.8.7). Catalysed by acyl-CoA dehydrogenase: IBR3.
  2-Methylprop-2-enoyl-CoA <=> (S)-3-Hydroxyisobutyryl-CoA. 2-Methylprop-2-enoyl-CoA + H2O <=> (S)-3-Hydroxyisobutyryl-CoA (R04224, EC 4.2.1.17). Catalysed by enoyl-CoA hydratase: ECHIA.
  (S)-3-Hydroxyisobutyryl-CoA <=> (S)-3-Hydroxyisobutyrate. (S)-3-Hydroxyisobutyryl-CoA + H2O <=> CoA + (S)-3-Hydroxyisobutyrate (R05064, EC 3.1.2.4). Catalysed by 3-hydroxyisobutyryl-CoA hydrolase: 137812894, 137816702, 137818313, 137819098, 137831058, 137837796, 137837798.
  (S)-3-Hydroxyisobutyrate <=> (S)-Methylmalonate semialdehyde. (S)-3-Hydroxyisobutyrate + NAD+ <=> (S)-Methylmalonate semialdehyde + NADH + H+ (R05066, EC 1.1.1.31). Catalysed by 3-hydroxyisobutyrate dehydrogenase: 137812257, 137812830; 3-hydroxyisobutyrate/3-hydroxypropionate dehydrogenase: 137832035.
  (S)-Methylmalonate semialdehyde <=> Propanoyl-CoA. (S)-Methylmalonate semialdehyde + CoA + NAD+ <=> Propanoyl-CoA + CO2 + NADH + H+ (R00935, EC 1.2.1.27). Catalysed by malonate-semialdehyde dehydrogenase (acetylating) / methylmalonate-semialdehyde dehydrogenase: ALDH6B2.
  (S)-Methylmalonate semialdehyde <=> Methylmalonate. (S)-Methylmalonate semialdehyde + NAD+ + H2O <=> Methylmalonate + NADH + H+ (R03869, EC 1.2.1.3). Catalysed by aldehyde dehydrogenase (NAD+): ALDH2B7, ALDH22A1, 137807854, ALDH3F1, 137810632, 137812507, 137813526, 137817061, 137820566, 137821443, 137836791; aldehyde dehydrogenase family 7 member A1: ALDH7B4.
  2-Methylpropanoyl-CoA <=> [Dihydrolipoyllysine-residue (2-methylpropanoyl)transferase] S-(2-methylpropanoyl)dihydrolipoyllysine. 2-Methylpropanoyl-CoA + Enzyme N6-(dihydrolipoyl)lysine <=> CoA + [Dihydrolipoyllysine-residue (2-methylpropanoyl)transferase] S-(2-methylpropanoyl)dihydrolipoyllysine (R02662, EC 2.3.1.168). Catalysed by 2-oxoisovalerate dehydrogenase E2 component (dihydrolipoyl transacylase): BCE2.
  (9Z,12Z,15Z)-Octadecatrienoic acid <=> Phosphatidylcholine. Phosphatidylcholine + H2O <=> 1-Acyl-sn-glycero-3-phosphocholine + (9Z,12Z,15Z)-Octadecatrienoic acid (R07859, EC 3.1.1.4). Catalysed by secretory phospholipase A2: PLA2-ALPHA (137838193); TAG lipase / steryl ester hydrolase / phospholipase A2 / LPA acyltransferase: 137813992, SDP1-LIKE.
  Phosphatidylcholine <=> Phosphatidate. Phosphatidylcholine + H2O <=> Phosphatidate + Choline (R01310, EC 3.1.4.4). Catalysed by phospholipase D1/2: PLDDELTA (137810922), 137811377, 137812242, 137818122, 137818205, 137818294, PLDP1 (137820744), 137821991, 137822583, 137822670, 137824026, 137830052, PLDEPSILON (137835863), 137836033, 137836034; phospholipase D3/4: 137822019.
  (9Z,12Z,15Z)-Octadecatrienoic acid <=> Phosphatidylcholine. Phosphatidylcholine + H2O <=> 2-Acyl-sn-glycero-3-phosphocholine + (9Z,12Z,15Z)-Octadecatrienoic acid (R07860, EC 3.1.1.32). Catalysed by phospholipase A1: 137818830, 137823553, 137824487, 137825865; phospholipase A1: 137810860, LCAT3 (137823391).
  Phenylpyruvate <=> 2-Hydroxyphenylacetate. Phenylpyruvate + Oxygen <=> 2-Hydroxyphenylacetate + CO2 (R01372, EC 1.13.11.27). Catalysed by 4-hydroxyphenylpyruvate dioxygenase: PDS1.
  Phenylpyruvate <=> 2-Hydroxy-3-phenylpropenoate (R01378, EC 5.3.2.1). Catalysed by phenylpyruvate tautomerase: 137807263, 137826597.
  2-Phenylacetamide <=> Phenylacetic acid. 2-Phenylacetamide + H2O <=> Phenylacetic acid + Ammonia (R02540, EC 3.5.1.4). Catalysed by amidase: 137817132, AMI1 (137829835).
  3-Fumarylpyruvate <=> Fumarate + Pyruvate. 3-Fumarylpyruvate + H2O <=> Fumarate + Pyruvate (R01085, EC 3.7.1.5). Catalysed by acylpyruvate hydrolase: 137806951.
  L-Phenylalanine <=> Phenethylamine. L-Phenylalanine <=> Phenethylamine + CO2 (R00699, EC 4.1.1.28). Catalysed by aromatic-L-amino-acid/L-tryptophan decarboxylase: AAS, 137832051.
  L-Tyrosine + 3,4-Dihydroxy-L-phenylalanine <=> Dopaquinone. 3,4-Dihydroxy-L-phenylalanine + L-Tyrosine + Oxygen <=> Dopaquinone + 3,4-Dihydroxy-L-phenylalanine + H2O (R02078, EC 1.10.3.1). Catalysed by polyphenol oxidase: 137812004, 137826455, 137832608.
  3-(4-Hydroxyphenyl)pyruvate <=> 2-Hydroxy-3-(4-hydroxyphenyl)propenoate (R03342, EC 5.3.2.1). Catalysed by phenylpyruvate tautomerase: 137807263, 137826597.
  Mandelonitrile <=> Hydrogen cyanide. Mandelonitrile <=> Hydrogen cyanide + Benzaldehyde (R01767, EC 4.1.2.10). Catalysed by (R)-mandelonitrile lyase: 137819648.
  Mandelonitrile <=> Prunasin. Prunasin + H2O <=> Mandelonitrile + D-Glucose (R02558, EC 3.2.1.21). Catalysed by beta-glucosidase: BGLU40 (137805773), 137810301, 137810308, 137810908, 137813563, 137819661, 137819669, 137819673, 137824713, BGLU41 (137825391), 137825498, 137825502, 137827137, 137827147, 137828147, 137828639, 137829811, 137830125, BGLU42 (137834868), 137835768, 137835770, 137835771, 137835776, 137835777, 137835778, 137835779, 137836483; beta-glucosidase: 137813927, 137813928, 137825516, 137830548, 137831452, 137832029, 137836401; beta-glucosidase: 137806680, 137806682, 137827499, 137832246, 137832248, 137835284, 137835286, 137837955.
  Prunasin <=> Amygdalin. Prunasin + D-Glucose <=> Amygdalin + H2O (R02985, EC 3.2.1.21). Catalysed by beta-glucosidase: BGLU40, 137810301, 137810308, 137810908, 137813563, 137819661, 137819669, 137819673, 137824713, BGLU41, 137825498, 137825502, 137827137, 137827147, 137828147, 137828639, 137829811, 137830125, BGLU42, 137835768, 137835770, 137835771, 137835776, 137835777, 137835778, 137835779, 137836483; beta-glucosidase: 137813927, 137813928, 137825516, 137830548, 137831452, 137832029, 137836401; beta-glucosidase: 137806680, 137806682, 137827499, 137832246, 137832248, 137835284, 137835286, 137837955.
  Caffeate <=> Caffeoyl-CoA. ATP + Caffeate + CoA <=> AMP + Diphosphate + Caffeoyl-CoA (R01943, EC 6.2.1.12). Catalysed by 4-coumarate--CoA ligase: 137807343, 137807344, 4CL3, 137811190, 137811386, 137819554, 137820861, 137820862, ACOS5, 137835701, 137836109, 137837131.
  Caffeoyl-CoA <=> Eriodictyol chalcone. Caffeoyl-CoA + 3 Malonyl-CoA <=> Eriodictyol chalcone + 4 CoA + 3 CO2 (R07988, EC 2.3.1.74). Catalysed by chalcone synthase: 137810309, 137810310, 137810311, 137810312, 137810313, 137810314, 137810317, 137810318, 137811643, 137813481, 137813483, 137813593, 137822606.
  Eriodictyol <=> Taxifolin. Eriodictyol + 2-Oxoglutarate + Oxygen <=> Taxifolin + Succinate + CO2 (R03640, EC 1.14.11.9). Catalysed by naringenin 3-dioxygenase: F3H.
  Taxifolin <=> Quercetin. Taxifolin + 2-Oxoglutarate + Oxygen <=> Quercetin + Succinate + CO2 + H2O (R02160, EC 1.14.20.6). Catalysed by flavonol synthase: FLS1 (137825641), 137836405.
  Isoquercitrin <=> Rutin. Isoquercitrin + UDP-L-rhamnose <=> Rutin + UDP (R04900, EC 2.4.1.159). Catalysed by flavonol-3-O-glucoside L-rhamnosyltransferase: 137828448.
  Quercetin <=> Isoquercitrin. Isoquercitrin + H2O <=> Quercetin + beta-D-Glucose (R13065, EC 3.2.1.21). Catalysed by beta-glucosidase: 137813927, 137813928, 137825516, 137830548, 137831452, 137832029, 137836401; beta-glucosidase: 137806680, 137806682, 137827499, 137832246, 137832248, 137835284, 137835286, 137837955.
  Taxifolin <=> Dihydrokaempferol. Dihydrokaempferol + [Reduced NADPH---hemoprotein reductase] + Oxygen <=> Taxifolin + [Oxidized NADPH---hemoprotein reductase] + H2O (R03124, EC 1.14.14.82). Catalysed by flavonoid 3'-monooxygenase: 137805929.
  Dihydrokaempferol <=> cis-3,4-Leucopelargonidin. cis-3,4-Leucopelargonidin + 2-Oxoglutarate + Oxygen <=> Dihydrokaempferol + Succinate + CO2 + H2O (R06540, EC 1.14.20.4). Catalysed by anthocyanidin synthase: LDOX.
  Caffeate <=> Ferulate. S-Adenosyl-L-methionine + Caffeate <=> S-Adenosyl-L-homocysteine + Ferulate (R03366, EC 2.1.1.68). Catalysed by caffeic acid 3-O-methyltransferase / acetylserotonin O-methyltransferase / flavone 3'-O-methyltransferase: OMT1, 137821888, 137822085, 137822086, 137822087, 137822088, 137822089, 137822090, 137822092, 137822093.
  Ferulate <=> Feruloyl-CoA. ATP + Ferulate + CoA <=> AMP + Diphosphate + Feruloyl-CoA (R02194, EC 6.2.1.12). Catalysed by 4-coumarate--CoA ligase: 137807343, 137807344, 4CL3, 137811190, 137811386, 137819554, 137820861, 137820862, ACOS5, 137835701, 137836109, 137837131.
  5-Hydroxyferuloyl-CoA <=> 5-Hydroxyconiferaldehyde. 5-Hydroxyferuloyl-CoA + NADPH + H+ <=> 5-Hydroxyconiferaldehyde + CoA + NADP+ (R06569, EC 1.2.1.44). Catalysed by cinnamoyl-CoA reductase: 137818289, 137832288, 137832291, 137832308, 137834859, 137834860, 137834861, 137834862, 137834863, 137834864, 137834865, 137836078.
  5-Hydroxyferuloyl-CoA <=> Sinapoyl-CoA. 5-Hydroxyferuloyl-CoA + S-Adenosyl-L-methionine <=> Sinapoyl-CoA + S-Adenosyl-L-homocysteine (R06578, EC 2.1.1.104). Catalysed by caffeoyl-CoA O-methyltransferase: 137806426, 137808289, 137808290, 137810104, 137812802, 137817142, 137838148.
  Sinapoyl-CoA <=> Sinapoyl aldehyde. Sinapoyl aldehyde + CoA + NADP+ <=> Sinapoyl-CoA + NADPH + H+ (R02220, EC 1.2.1.44). Catalysed by cinnamoyl-CoA reductase: 137818289, 137832288, 137832291, 137832308, 137834859, 137834860, 137834861, 137834862, 137834863, 137834864, 137834865, 137836078.
  Ferulate <=> 5-Hydroxyferulic acid. Ferulate + NADPH + H+ + Oxygen <=> 5-Hydroxyferulic acid + NADP+ + H2O (R07440, EC 1.14.13.-). Catalysed by ferulate-5-hydroxylase: 137808437, FAH1.
  5-Hydroxyferulic acid <=> Sinapate. S-Adenosyl-L-methionine + 5-Hydroxyferulic acid <=> S-Adenosyl-L-homocysteine + Sinapate (R02379, EC 2.1.1.68). Catalysed by caffeic acid 3-O-methyltransferase / acetylserotonin O-methyltransferase / flavone 3'-O-methyltransferase: OMT1, 137821888, 137822085, 137822086, 137822087, 137822088, 137822089, 137822090, 137822092, 137822093.
  Sinapate <=> Sinapoyl-CoA. ATP + Sinapate + CoA <=> AMP + Diphosphate + Sinapoyl-CoA (R02221, EC 6.2.1.12). Catalysed by 4-coumarate--CoA ligase: 137807343, 137807344, 4CL3, 137811190, 137811386, 137819554, 137820861, 137820862, ACOS5, 137835701, 137836109, 137837131.
  5-Hydroxyferulic acid <=> 5-Hydroxyferuloyl-CoA. 5-Hydroxyferulic acid + CoA + ATP <=> 5-Hydroxyferuloyl-CoA + AMP + Diphosphate (R06583, EC 6.2.1.12). Catalysed by 4-coumarate--CoA ligase: 137807343, 137807344, 4CL3, 137811190, 137811386, 137819554, 137820861, 137820862, ACOS5, 137835701, 137836109, 137837131.
  4-Coumaryl alcohol <=> p-Hydroxyphenyl lignin (R04007, EC 1.11.1.7). Catalysed by peroxidase: 137805795, 137805915, 137806029, 137806031, 137806514, PRXR1 (137806699), 137807035, 137807209, 137807314, 137808237, 137808421, 137808763, 137809601, 137809982, 137810051, 137810138, 137810723, 137810932, 137811221, 137811499, 137813406, 137813688, 137813806, 137813810, 137814146, 137814688, 137815445, PER64 (137816309), 137816381, 137816685, 137818644, 137819555, 137819627, 137819630, 137820742, 137821257, 137821388, 137821961, 137822920, 137823030, 137823156, 137824293, 137825802, 137825803, 137826497, 137826509, 137826510, 137826511, 137826648, 137828012, 137828222, 137828283, 137828485, 137828879, 137828970, 137829658, 137830177, 137830652, 137830653, 137831228, 137831541, 137831542, 137831543, 137831544, 137832039, 137832040, 137832042, 137832043, 137832044, 137832046, 137832048, 137832798, 137832805, 137832819, 137833194, 137833541, 137834959, 137835078, 137835385, 137835533, 137835811, 137836234, 137836408, 137836813, 137837696, 137837771; peroxiredoxin 6: PER1 (137811691).
  5-O-Caffeoylshikimic acid <=> Caffeate. 5-O-Caffeoylshikimic acid + H2O <=> Caffeate + Shikimate (R10701, EC 3.1.1.-). Catalysed by caffeoylshikimate esterase: 137806280, LYSOPL2 (137807271), 137814746, 137827875, 137828471, 137829286, 137837218, 137838014.
  Coniferyl alcohol <=> Guaiacyl lignin (R02596, EC 1.11.1.7). Catalysed by peroxidase: 137805795, 137805915, 137806029, 137806031, 137806514, PRXR1, 137807035, 137807209, 137807314, 137808237, 137808421, 137808763, 137809601, 137809982, 137810051, 137810138, 137810723, 137810932, 137811221, 137811499, 137813406, 137813688, 137813806, 137813810, 137814146, 137814688, 137815445, PER64, 137816381, 137816685, 137818644, 137819555, 137819627, 137819630, 137820742, 137821257, 137821388, 137821961, 137822920, 137823030, 137823156, 137824293, 137825802, 137825803, 137826497, 137826509, 137826510, 137826511, 137826648, 137828012, 137828222, 137828283, 137828485, 137828879, 137828970, 137829658, 137830177, 137830652, 137830653, 137831228, 137831541, 137831542, 137831543, 137831544, 137832039, 137832040, 137832042, 137832043, 137832044, 137832046, 137832048, 137832798, 137832805, 137832819, 137833194, 137833541, 137834959, 137835078, 137835385, 137835533, 137835811, 137836234, 137836408, 137836813, 137837696, 137837771; peroxiredoxin 6: PER1.
  Sinapyl alcohol <=> Syringyl lignin (R03919, EC 1.11.1.7). Catalysed by peroxidase: 137805795, 137805915, 137806029, 137806031, 137806514, PRXR1, 137807035, 137807209, 137807314, 137808237, 137808421, 137808763, 137809601, 137809982, 137810051, 137810138, 137810723, 137810932, 137811221, 137811499, 137813406, 137813688, 137813806, 137813810, 137814146, 137814688, 137815445, PER64, 137816381, 137816685, 137818644, 137819555, 137819627, 137819630, 137820742, 137821257, 137821388, 137821961, 137822920, 137823030, 137823156, 137824293, 137825802, 137825803, 137826497, 137826509, 137826510, 137826511, 137826648, 137828012, 137828222, 137828283, 137828485, 137828879, 137828970, 137829658, 137830177, 137830652, 137830653, 137831228, 137831541, 137831542, 137831543, 137831544, 137832039, 137832040, 137832042, 137832043, 137832044, 137832046, 137832048, 137832798, 137832805, 137832819, 137833194, 137833541, 137834959, 137835078, 137835385, 137835533, 137835811, 137836234, 137836408, 137836813, 137837696, 137837771; peroxiredoxin 6: PER1.
  2,3-Bisphospho-D-glycerate <=> 2-Phospho-D-glycerate. 2,3-Bisphospho-D-glycerate + H2O <=> 2-Phospho-D-glycerate + Orthophosphate (R09532, EC 3.1.3.80). Catalysed by multiple inositol-polyphosphate phosphatase / 2,3-bisphosphoglycerate 3-phosphatase: 137831272.
  D-Fructose 6-phosphate <=> D-Fructose 1,6-bisphosphate. Diphosphate + D-Fructose 6-phosphate <=> Orthophosphate + D-Fructose 1,6-bisphosphate (R00764, EC 2.7.1.90). Catalysed by diphosphate-dependent phosphofructokinase: 137806093, 137806737, 137832192.
  D-Ribulose 5-phosphate <=> D-Ribulose. ATP + D-Ribulose <=> ADP + D-Ribulose 5-phosphate (R01526, EC 2.7.1.47). Catalysed by D-ribulokinase: 137807359; D-ribulokinase: XK-1 (137826307).
  GTP <=> GMP. GTP + H2O <=> GMP + Diphosphate (R00426, EC 3.6.1.9). Catalysed by ectonucleotide pyrophosphatase/phosphodiesterase family member 1/3: 137812784, 137838191.
  GMP <=> GDP. GDP + H2O <=> GMP + Orthophosphate (R00328, EC 3.6.1.5). Catalysed by apyrase: 137810751, 137831034; apyrase: 137813724, 137813750, 137813751.
  GDP <=> GTP. GTP + H2O <=> GDP + Orthophosphate (R00335, EC 3.6.1.5). Catalysed by apyrase: 137810751, 137831034; apyrase: 137813724, 137813750, 137813751.

The pathway described above: Metabolic pathways - Phaseolus vulgaris (common bean)
KEGG pathway pvu01100
